Valine, leucine and isoleucine degradation in Lactobacillus gigeriorum DSM 23908 = CRBIP 24.85
Subsystem of Lactobacillus gigeriorum DSM 23908 = CRBIP 24.85 (Tjmoutinho/Lactobacillus), a genome-scale metabolic model of Lactobacillus gigeriorum DSM 23908 = CRBIP 24.85. It holds 4 reactions and 1 gene.
The model file names no subsystems; reactions are grouped by the subsystem or pathway that their identifiers have in BiGG, VMH, KEGG or MetaCyc, so a group may be only a fragment of its pathway.

- Acetyl-CoA + Propionyl-CoA <-> CoA + 2-Methylacetoacetyl-CoA in the cytosol. acetyl-CoA:propanoyl-CoA 2-C-acetyltransferase (EC 2.3.1.16, 2.3.1.9), encoded by 1423751_._3_._peg_._195.
- 2-Oxoglutarate + L-Leucine -> L-Glutamate + 4MOP in the cytosol. L-Leucine:2-oxoglutarate aminotransferase (EC 2.6.1.42, 2.6.1.6, 2.6.1.67), no gene assigned.
- H2O + NAD + L-Leucine -> NADH + NH3 + H+ + 4MOP in the cytosol. L-leucine:NAD+ oxidoreductase(deaminating) (EC 1.4.1.9), no gene assigned.
- 2-Oxoglutarate + L-Isoleucine -> L-Glutamate + 3MOP in the cytosol. L-Isoleucine:2-oxoglutarate aminotransferase (EC 2.6.1.42), no gene assigned.